Cardiolipin Biosynthesis CL(10:0/19:0/i-19:0/a-25:0) (SMP0600796)

Organism: Rattus norvegicus
Category: Metabolite Pathway / Metabolic
Propagated by homology from SMP0178935

Description:
Cardiolipin (CL) is an important component of the inner mitochondrial membrane where it constitutes about 20% of the total lipid composition. It is essential for the optimal function of numerous enzymes that are involved in mitochondrial energy metabolism (Wikipedia). Cardiolipin biosynthesis occurs mainly in the mitochondria, but there also exists an alternative synthesis route for CDP-diacylglycerol that takes place in the endoplasmic reticulum. This second route may supplement this pathway. All membrane-localized enzymes are coloured dark green in the image. First, dihydroxyacetone phosphate (or glycerone phosphate) from glycolysis is used by the cytosolic enzyme glycerol-3-phosphate dehydrogenase [NAD(+)] to synthesize sn-glycerol 3-phosphate. Second, the mitochondrial outer membrane enzyme glycerol-3-phosphate acyltransferase esterifies an acyl-group to the sn-1 position of sn-glycerol 3-phosphate to form 1-acyl-sn-glycerol 3-phosphate (lysophosphatidic acid or LPA). Third, the enzyme 1-acyl-sn-glycerol-3-phosphate acyltransferase converts LPA into phosphatidic acid (PA or 1,2-diacyl-sn-glycerol 3-phosphate) by esterifying an acyl-group to the sn-2 position of the glycerol backbone. PA is then transferred to the inner mitochondrial membrane to continue cardiolipin synthesis. Fourth, magnesium-dependent phosphatidate cytidylyltransferase catalyzes the conversion of PA into CDP-diacylglycerol. Fifth, CDP-diacylglycerol--glycerol-3-phosphate 3-phosphatidyltransferase synthesizes phosphatidylglycerophosphate (PGP). Sixth, phosphatidylglycerophosphatase and protein-tyrosine phosphatase dephosphorylates PGP to form phosphatidylglycerol (PG). Last, cardiolipin synthase catalyzes the synthesis of cardiolipin by transferring a phosphatidyl group from a second CDP-diacylglycerol to PG. It requires a divalent metal cation cofactor.

References:
PMID 15057822, PMID 22673903, PMID 15489334, PMID 15632090